Vancomycin resistance - Pseudomonas sp. NC02
KEGG pathway psnc01502
Organism: Pseudomonas sp. NC02 (Prokaryotes > Bacteria > other Gammaproteobacteria > Pseudomonas)
Derived from the reference map by orthology, which does not show that the pathway is active here.
Only part of this genome's gene assignments is listed here.
Class: Human Diseases > Drug resistance: antimicrobial

Vancomycin (VCM) is a glycopeptide antibiotic agent that inhibits the synthesis of peptidolgycan in the production of bacterial cell walls. It is active in most Gram-positive bacteria and acts by binding to the D-Ala-D-Ala C-terminus of pentapeptide, thus blocking the addition of subunits to the peptidoglycan backbone. The resistance to VCM was first described among enterococci in the late 1980s in Europe. Subsequently, vancomycin-resistant enteococci (VRE) have been observed in many countries. The genes encoding resistance are carried on plasmids that can tranfer themselves from cell to cell and on tranponsons that can jump from plamids to the chromosome. Up to now, at least six resistance operon types are characterized, namely VanA, VanB, VanC, VanD, VanE and VanG. The VanA and VanB operons are detected on plasmids or in the chromosome, whereas the rest are found in the chromosome. In addition, Streptomyces, which is non-pathogenic, non-glycopeptide-producing actinomycete, also shows high-level resistance to VCM. In Streptomyces, novel genes (vanK and vanJ) are characterized with no counterparts found in the resistance clusters of pathogenic bacteria. The expression of vancomycin resistance pathway is induced by the VanS-VanR two component system, and D-Ala-D-Lac or D-Ala-D-Ser dipsipeptides are formed in place of D-Ala-D-Ala dipeptide. Thus, VCM cannot bind to pentadepsipeptide[D-Lac] or pentadepsipeptide[D-Ser]. The D-Ala-D-Lac variation shows high levels of resistance to VCM, especially in VanA type, wheras the D-Ala-D-Ser variation shows low levels of resistance. The modified pepidoglycan can interact with cross-linking enzymes (PBPs), thus cell wall is successfully formed.

Genes:
  C0058_27115: phospho-N-acetylmuramoyl-pentapeptide-transferase [K01000; EC 2.7.8.13]
  alr (C0058_31625): (GenBank) alanine racemase [K01775; EC 5.1.1.1]
  C0058_04440: D-alanine--D-alanine ligase [K01921; EC 6.3.2.4]
  C0058_27090: D-alanine--D-alanine ligase [K01921; EC 6.3.2.4]
  C0058_27120: UDP-N-acetylmuramoyl-tripeptide--D-alanyl-D-alanine ligase [K01929; EC 6.3.2.10]
  murG (C0058_27100): (GenBank) undecaprenyldiphospho-muramoylpentapeptide beta-N-acetylglucosaminyltransferase [K02563; EC 2.4.1.227]
  C0058_12075: peptidase M15 [K08641; EC 3.4.13.22]
  C0058_12845: D-alanyl-D-alanine dipeptidase [K08641; EC 3.4.13.22]
